# Cardiolipin Biosynthesis CL(20:3(11Z,14Z,17Z)/22:5(4Z,7Z,10Z,13Z,16Z)/20:3(11Z,14Z,17Z)/20:4(5Z,8Z,11Z,14Z)) (SMP0253836)

Organism: Homo sapiens
Category: Metabolite Pathway / Metabolic

## Description
Cardiolipin (CL) is an important component of the inner mitochondrial membrane where it constitutes about 20% of the total lipid composition. It is essential for the optimal function of numerous enzymes that are involved in mitochondrial energy metabolism (Wikipedia). Cardiolipin biosynthesis occurs mainly in the mitochondria, but there also exists an alternative synthesis route for CDP-diacylglycerol that takes place in the endoplasmic reticulum. This second route may supplement this pathway. All membrane-localized enzymes are coloured dark green in the image. First, dihydroxyacetone phosphate (or glycerone phosphate) from glycolysis is used by the cytosolic enzyme glycerol-3-phosphate dehydrogenase [NAD(+)] to synthesize sn-glycerol 3-phosphate. Second, the mitochondrial outer membrane enzyme glycerol-3-phosphate acyltransferase esterifies an acyl-group to the sn-1 position of sn-glycerol 3-phosphate to form 1-acyl-sn-glycerol 3-phosphate (lysophosphatidic acid or LPA). Third, the enzyme 1-acyl-sn-glycerol-3-phosphate acyltransferase converts LPA into phosphatidic acid (PA or 1,2-diacyl-sn-glycerol 3-phosphate) by esterifying an acyl-group to the sn-2 position of the glycerol backbone. PA is then transferred to the inner mitochondrial membrane to continue cardiolipin synthesis. Fourth, magnesium-dependent phosphatidate cytidylyltransferase catalyzes the conversion of PA into CDP-diacylglycerol. Fifth, CDP-diacylglycerol--glycerol-3-phosphate 3-phosphatidyltransferase synthesizes phosphatidylglycerophosphate (PGP). Sixth, phosphatidylglycerophosphatase and protein-tyrosine phosphatase dephosphorylates PGP to form phosphatidylglycerol (PG). Last, cardiolipin synthase catalyzes the synthesis of cardiolipin by transferring a phosphatidyl group from a second CDP-diacylglycerol to PG. It requires a divalent metal cation cofactor.

## References
PMID 16678169, PMID 21173190, PMID 22409430, PMID 16460752, PMID 24549054, PMID 7772607, PMID 14702039, PMID 17974005